Pathway: Fatty acid metabolism - Hafnia alvei
KEGG pathway hav01212
Organism: Hafnia alvei (Prokaryotes > Bacteria > Enterobacteria > Hafnia)
The steps and any description are KEGG's general ones. This genome's genes are matched to them by orthology.
Only part of this genome's gene assignments is listed here.
Class: Pathway map

beta-Oxidation (module M00087, complete in this genome):
1. Palmitoyl-CoA => trans-Hexadec-2-enoyl-CoA. Palmitoyl-CoA + FAD <=> trans-Hexadec-2-enoyl-CoA + FADH2 (R01279, EC 1.3.99.-). Catalysed by acyl-CoA dehydrogenase: fadE (AT03_17250).
2. trans-Hexadec-2-enoyl-CoA <=> (S)-3-Hydroxyhexadecanoyl-CoA. (S)-3-Hydroxyhexadecanoyl-CoA <=> trans-Hexadec-2-enoyl-CoA + H2O (R04738, EC 4.2.1.17). Catalysed by enoyl-CoA hydratase: AT03_06010; 3-hydroxyacyl-CoA dehydrogenase / enoyl-CoA hydratase / 3-hydroxybutyryl-CoA epimerase: fadJ (AT03_15065); 3-hydroxyacyl-CoA dehydrogenase / enoyl-CoA hydratase / 3-hydroxybutyryl-CoA epimerase / enoyl-CoA isomerase: fadB (AT03_02115).
3. (S)-3-Hydroxyhexadecanoyl-CoA <=> 3-Oxopalmitoyl-CoA. (S)-3-Hydroxyhexadecanoyl-CoA + NAD+ <=> 3-Oxopalmitoyl-CoA + NADH + H+ (R04737, EC 1.1.1.35). Catalysed by 3-hydroxyacyl-CoA dehydrogenase / enoyl-CoA hydratase / 3-hydroxybutyryl-CoA epimerase: fadJ; 3-hydroxyacyl-CoA dehydrogenase / enoyl-CoA hydratase / 3-hydroxybutyryl-CoA epimerase / enoyl-CoA isomerase: fadB.
4. 3-Oxopalmitoyl-CoA <=> Tetradecanoyl-CoA + Acetyl-CoA. Tetradecanoyl-CoA + Acetyl-CoA <=> CoA + 3-Oxopalmitoyl-CoA (R03991, EC 2.3.1.16). Catalysed by acetyl-CoA acyltransferase: fadA (AT03_02110), AT03_15070.
5. Tetradecanoyl-CoA => trans-Tetradec-2-enoyl-CoA. Tetradecanoyl-CoA + FAD <=> trans-Tetradec-2-enoyl-CoA + FADH2 (R03990, EC 1.3.99.-). Catalysed by acyl-CoA dehydrogenase: fadE.
6. trans-Tetradec-2-enoyl-CoA <=> (S)-3-Hydroxytetradecanoyl-CoA. (S)-3-Hydroxytetradecanoyl-CoA <=> trans-Tetradec-2-enoyl-CoA + H2O (R04740, EC 4.2.1.17). Catalysed by enoyl-CoA hydratase: AT03_06010; 3-hydroxyacyl-CoA dehydrogenase / enoyl-CoA hydratase / 3-hydroxybutyryl-CoA epimerase: fadJ; 3-hydroxyacyl-CoA dehydrogenase / enoyl-CoA hydratase / 3-hydroxybutyryl-CoA epimerase / enoyl-CoA isomerase: fadB.
7. (S)-3-Hydroxytetradecanoyl-CoA <=> 3-Oxotetradecanoyl-CoA. (S)-3-Hydroxytetradecanoyl-CoA + NAD+ <=> 3-Oxotetradecanoyl-CoA + NADH (R04739, EC 1.1.1.35). Catalysed by 3-hydroxyacyl-CoA dehydrogenase / enoyl-CoA hydratase / 3-hydroxybutyryl-CoA epimerase: fadJ; 3-hydroxyacyl-CoA dehydrogenase / enoyl-CoA hydratase / 3-hydroxybutyryl-CoA epimerase / enoyl-CoA isomerase: fadB.
8. 3-Oxotetradecanoyl-CoA <=> Lauroyl-CoA + Acetyl-CoA. Lauroyl-CoA + Acetyl-CoA <=> CoA + 3-Oxotetradecanoyl-CoA (R03858, EC 2.3.1.16). Catalysed by acetyl-CoA acyltransferase: fadA, AT03_15070.
9. Lauroyl-CoA => 2-trans-Dodecenoyl-CoA. Lauroyl-CoA + FAD <=> 2-trans-Dodecenoyl-CoA + FADH2 (R03857, EC 1.3.99.-). Catalysed by acyl-CoA dehydrogenase: fadE.
10. 2-trans-Dodecenoyl-CoA <=> (S)-3-Hydroxydodecanoyl-CoA. (S)-3-Hydroxydodecanoyl-CoA <=> 2-trans-Dodecenoyl-CoA + H2O (R04170, EC 4.2.1.17). Catalysed by enoyl-CoA hydratase: AT03_06010; 3-hydroxyacyl-CoA dehydrogenase / enoyl-CoA hydratase / 3-hydroxybutyryl-CoA epimerase: fadJ; 3-hydroxyacyl-CoA dehydrogenase / enoyl-CoA hydratase / 3-hydroxybutyryl-CoA epimerase / enoyl-CoA isomerase: fadB.
11. (S)-3-Hydroxydodecanoyl-CoA <=> 3-Oxododecanoyl-CoA. (S)-3-Hydroxydodecanoyl-CoA + NAD+ <=> 3-Oxododecanoyl-CoA + NADH + H+ (R04741, EC 1.1.1.35). Catalysed by 3-hydroxyacyl-CoA dehydrogenase / enoyl-CoA hydratase / 3-hydroxybutyryl-CoA epimerase: fadJ; 3-hydroxyacyl-CoA dehydrogenase / enoyl-CoA hydratase / 3-hydroxybutyryl-CoA epimerase / enoyl-CoA isomerase: fadB.
12. 3-Oxododecanoyl-CoA <=> Decanoyl-CoA + Acetyl-CoA. Decanoyl-CoA + Acetyl-CoA <=> CoA + 3-Oxododecanoyl-CoA (R04742, EC 2.3.1.16). Catalysed by acetyl-CoA acyltransferase: fadA, AT03_15070.
13. Decanoyl-CoA => trans-Dec-2-enoyl-CoA. Decanoyl-CoA + FAD <=> trans-Dec-2-enoyl-CoA + FADH2 (R04754, EC 1.3.99.-). Catalysed by acyl-CoA dehydrogenase: fadE.
14. trans-Dec-2-enoyl-CoA <=> (S)-Hydroxydecanoyl-CoA. (S)-Hydroxydecanoyl-CoA <=> trans-Dec-2-enoyl-CoA + H2O (R04744, EC 4.2.1.17). Catalysed by enoyl-CoA hydratase: AT03_06010; 3-hydroxyacyl-CoA dehydrogenase / enoyl-CoA hydratase / 3-hydroxybutyryl-CoA epimerase: fadJ; 3-hydroxyacyl-CoA dehydrogenase / enoyl-CoA hydratase / 3-hydroxybutyryl-CoA epimerase / enoyl-CoA isomerase: fadB.
15. (S)-Hydroxydecanoyl-CoA <=> 3-Oxodecanoyl-CoA. Reaction R04743.
16. 3-Oxodecanoyl-CoA <=> Octanoyl-CoA + Acetyl-CoA. Octanoyl-CoA + Acetyl-CoA <=> CoA + 3-Oxodecanoyl-CoA (R03778, EC 2.3.1.16). Catalysed by acetyl-CoA acyltransferase: fadA, AT03_15070.
17. Octanoyl-CoA => trans-Oct-2-enoyl-CoA. Octanoyl-CoA + FAD <=> trans-Oct-2-enoyl-CoA + FADH2 (R03777, EC 1.3.99.-). Catalysed by acyl-CoA dehydrogenase: fadE.
18. trans-Oct-2-enoyl-CoA <=> (S)-3-Hydroxyoctanoyl-CoA. (S)-3-Hydroxyoctanoyl-CoA <=> trans-Oct-2-enoyl-CoA + H2O (R04746, EC 4.2.1.17). Catalysed by enoyl-CoA hydratase: AT03_06010; 3-hydroxyacyl-CoA dehydrogenase / enoyl-CoA hydratase / 3-hydroxybutyryl-CoA epimerase: fadJ; 3-hydroxyacyl-CoA dehydrogenase / enoyl-CoA hydratase / 3-hydroxybutyryl-CoA epimerase / enoyl-CoA isomerase: fadB.
19. (S)-3-Hydroxyoctanoyl-CoA <=> 3-Oxooctanoyl-CoA. (S)-3-Hydroxyoctanoyl-CoA + NAD+ <=> 3-Oxooctanoyl-CoA + NADH + H+ (R04745, EC 1.1.1.35). Catalysed by 3-hydroxyacyl-CoA dehydrogenase / enoyl-CoA hydratase / 3-hydroxybutyryl-CoA epimerase: fadJ; 3-hydroxyacyl-CoA dehydrogenase / enoyl-CoA hydratase / 3-hydroxybutyryl-CoA epimerase / enoyl-CoA isomerase: fadB.
20. 3-Oxooctanoyl-CoA <=> Hexanoyl-CoA + Acetyl-CoA. Hexanoyl-CoA + Acetyl-CoA <=> CoA + 3-Oxooctanoyl-CoA (R04747, EC 2.3.1.16). Catalysed by acetyl-CoA acyltransferase: fadA, AT03_15070.
21. Hexanoyl-CoA => trans-Hex-2-enoyl-CoA. Hexanoyl-CoA + FAD <=> trans-Hex-2-enoyl-CoA + FADH2 (R04751, EC 1.3.99.-). Catalysed by acyl-CoA dehydrogenase: fadE.
22. trans-Hex-2-enoyl-CoA <=> (S)-Hydroxyhexanoyl-CoA. (S)-Hydroxyhexanoyl-CoA <=> trans-Hex-2-enoyl-CoA + H2O (R04749, EC 4.2.1.17). Catalysed by enoyl-CoA hydratase: AT03_06010; 3-hydroxyacyl-CoA dehydrogenase / enoyl-CoA hydratase / 3-hydroxybutyryl-CoA epimerase: fadJ; 3-hydroxyacyl-CoA dehydrogenase / enoyl-CoA hydratase / 3-hydroxybutyryl-CoA epimerase / enoyl-CoA isomerase: fadB.
23. (S)-Hydroxyhexanoyl-CoA <=> 3-Oxohexanoyl-CoA. (S)-Hydroxyhexanoyl-CoA + NAD+ <=> 3-Oxohexanoyl-CoA + NADH + H+ (R04748, EC 1.1.1.35). Catalysed by 3-hydroxyacyl-CoA dehydrogenase / enoyl-CoA hydratase / 3-hydroxybutyryl-CoA epimerase: fadJ; 3-hydroxyacyl-CoA dehydrogenase / enoyl-CoA hydratase / 3-hydroxybutyryl-CoA epimerase / enoyl-CoA isomerase: fadB.
24. 3-Oxohexanoyl-CoA <=> Butanoyl-CoA + Acetyl-CoA. Acetyl-CoA + Butanoyl-CoA <=> CoA + 3-Oxohexanoyl-CoA (R01177, EC 2.3.1.16). Catalysed by acetyl-CoA acyltransferase: fadA, AT03_15070.
25. Butanoyl-CoA <=> Crotonoyl-CoA. Butanoyl-CoA + FAD <=> FADH2 + Crotonoyl-CoA (R01175, EC 1.3.99.-). Catalysed by acyl-CoA dehydrogenase: fadE.
26. Crotonoyl-CoA <=> (S)-3-Hydroxybutanoyl-CoA. (S)-3-Hydroxybutanoyl-CoA <=> Crotonoyl-CoA + H2O (R03026, EC 4.2.1.17). Catalysed by enoyl-CoA hydratase: AT03_06010; 3-hydroxyacyl-CoA dehydrogenase / enoyl-CoA hydratase / 3-hydroxybutyryl-CoA epimerase: fadJ; 3-hydroxyacyl-CoA dehydrogenase / enoyl-CoA hydratase / 3-hydroxybutyryl-CoA epimerase / enoyl-CoA isomerase: fadB.
27. (S)-3-Hydroxybutanoyl-CoA <=> Acetoacetyl-CoA. (S)-3-Hydroxybutanoyl-CoA + NAD+ <=> Acetoacetyl-CoA + NADH + H+ (R01975, EC 1.1.1.35). Catalysed by 3-hydroxyacyl-CoA dehydrogenase / enoyl-CoA hydratase / 3-hydroxybutyryl-CoA epimerase: fadJ; 3-hydroxyacyl-CoA dehydrogenase / enoyl-CoA hydratase / 3-hydroxybutyryl-CoA epimerase / enoyl-CoA isomerase: fadB.
28. Acetoacetyl-CoA <=> Acetyl-CoA. 2 Acetyl-CoA <=> CoA + Acetoacetyl-CoA (R00238, EC 2.3.1.16). Catalysed by acetyl-CoA acyltransferase: fadA, AT03_15070.

Fatty acid biosynthesis, elongation (module M00083, complete in this genome):
1. Acetyl-[acyl-carrier protein] + Malonyl-[acyl-carrier protein] => Acetoacetyl-[acp]. Acetyl-[acyl-carrier protein] + Malonyl-[acyl-carrier protein] <=> Acetoacetyl-[acp] + CO2 + Acyl-carrier protein (R04355, EC 2.3.1.179). Catalysed by 3-oxoacyl-[acyl-carrier-protein] synthase II: AT03_06420.
2. Acetoacetyl-[acp] => (3R)-3-Hydroxybutanoyl-[acyl-carrier protein]. Reaction R04533.
3. (3R)-3-Hydroxybutanoyl-[acyl-carrier protein] => But-2-enoyl-[acyl-carrier protein]. (3R)-3-Hydroxybutanoyl-[acyl-carrier protein] <=> But-2-enoyl-[acyl-carrier protein] + H2O (R04428, EC 4.2.1.59). Catalysed by 3-hydroxyacyl-[acyl-carrier-protein] dehydratase: AT03_17415.
4. But-2-enoyl-[acyl-carrier protein] => Butyryl-[acp]. Reaction R04429 or R04430.
5. Butyryl-[acp] + Malonyl-[acyl-carrier protein] => 3-Oxohexanoyl-[acp]. Butyryl-[acp] + Malonyl-[acyl-carrier protein] <=> 3-Oxohexanoyl-[acp] + CO2 + Acyl-carrier protein (R04952, EC 2.3.1.179). Catalysed by 3-oxoacyl-[acyl-carrier-protein] synthase II: AT03_06420.
6. 3-Oxohexanoyl-[acp] => (3R)-3-Hydroxyhexanoyl-[acyl-carrier protein]. Reaction R04953.
7. (3R)-3-Hydroxyhexanoyl-[acyl-carrier protein] => trans-Hex-2-enoyl-[acp]. (3R)-3-Hydroxyhexanoyl-[acyl-carrier protein] <=> trans-Hex-2-enoyl-[acp] + H2O (R04954, EC 4.2.1.59). Catalysed by 3-hydroxyacyl-[acyl-carrier-protein] dehydratase: AT03_17415.
8. trans-Hex-2-enoyl-[acp] => Hexanoyl-[acp]. Reaction R04955 or R04956.
9. Hexanoyl-[acp] + Malonyl-[acyl-carrier protein] => 3-Oxooctanoyl-[acp]. Hexanoyl-[acp] + Malonyl-[acyl-carrier protein] <=> 3-Oxooctanoyl-[acp] + CO2 + Acyl-carrier protein (R04957, EC 2.3.1.179). Catalysed by 3-oxoacyl-[acyl-carrier-protein] synthase II: AT03_06420.
10. 3-Oxooctanoyl-[acp] => (3R)-3-Hydroxyoctanoyl-[acyl-carrier protein]. Reaction R04536.
11. (3R)-3-Hydroxyoctanoyl-[acyl-carrier protein] => trans-Oct-2-enoyl-[acp]. (3R)-3-Hydroxyoctanoyl-[acyl-carrier protein] <=> trans-Oct-2-enoyl-[acp] + H2O (R04537, EC 4.2.1.59). Catalysed by 3-hydroxyacyl-[acyl-carrier-protein] dehydratase: AT03_17415.
12. trans-Oct-2-enoyl-[acp] => Octanoyl-[acp]. Reaction R04958 or R04959.
13. Octanoyl-[acp] + Malonyl-[acyl-carrier protein] => 3-Oxodecanoyl-[acp]. Octanoyl-[acp] + Malonyl-[acyl-carrier protein] <=> 3-Oxodecanoyl-[acp] + CO2 + Acyl-carrier protein (R04960, EC 2.3.1.179). Catalysed by 3-oxoacyl-[acyl-carrier-protein] synthase II: AT03_06420.
14. 3-Oxodecanoyl-[acp] => (3R)-3-Hydroxydecanoyl-[acyl-carrier protein]. Reaction R04534.
15. (3R)-3-Hydroxydecanoyl-[acyl-carrier protein] => trans-Dec-2-enoyl-[acp]. (3R)-3-Hydroxydecanoyl-[acyl-carrier protein] <=> trans-Dec-2-enoyl-[acp] + H2O (R04535, EC 4.2.1.59). Catalysed by 3-hydroxyacyl-[acyl-carrier-protein] dehydratase: AT03_17415.
16. trans-Dec-2-enoyl-[acp] => Decanoyl-[acp]. Reaction R04961 or R04962.
17. Decanoyl-[acp] + Malonyl-[acyl-carrier protein] => 3-Oxododecanoyl-[acp]. Decanoyl-[acp] + Malonyl-[acyl-carrier protein] <=> 3-Oxododecanoyl-[acp] + CO2 + Acyl-carrier protein (R04963, EC 2.3.1.179). Catalysed by 3-oxoacyl-[acyl-carrier-protein] synthase II: AT03_06420.
18. 3-Oxododecanoyl-[acp] => (3R)-3-Hydroxydodecanoyl-[acyl-carrier protein]. Reaction R04964.
19. (3R)-3-Hydroxydodecanoyl-[acyl-carrier protein] => trans-Dodec-2-enoyl-[acp]. (3R)-3-Hydroxydodecanoyl-[acyl-carrier protein] <=> trans-Dodec-2-enoyl-[acp] + H2O (R04965, EC 4.2.1.59). Catalysed by 3-hydroxyacyl-[acyl-carrier-protein] dehydratase: AT03_17415.
20. trans-Dodec-2-enoyl-[acp] => Dodecanoyl-[acyl-carrier protein]. Reaction R04724 or R04725.
21. Dodecanoyl-[acyl-carrier protein] + Malonyl-[acyl-carrier protein] => 3-Oxotetradecanoyl-[acp]. Dodecanoyl-[acyl-carrier protein] + Malonyl-[acyl-carrier protein] <=> 3-Oxotetradecanoyl-[acp] + CO2 + Acyl-carrier protein (R04726, EC 2.3.1.179). Catalysed by 3-oxoacyl-[acyl-carrier-protein] synthase II: AT03_06420.
22. 3-Oxotetradecanoyl-[acp] => (3R)-3-Hydroxytetradecanoyl-[acyl-carrier protein]. Reaction R04566.
23. (3R)-3-Hydroxytetradecanoyl-[acyl-carrier protein] => trans-Tetradec-2-enoyl-[acp]. (3R)-3-Hydroxytetradecanoyl-[acyl-carrier protein] <=> trans-Tetradec-2-enoyl-[acp] + H2O (R04568, EC 4.2.1.59). Catalysed by 3-hydroxyacyl-[acyl-carrier-protein] dehydratase: AT03_17415.
24. trans-Tetradec-2-enoyl-[acp] => Tetradecanoyl-[acp]. Reaction R04966 or R04967.
25. Tetradecanoyl-[acp] + Malonyl-[acyl-carrier protein] => 3-Oxohexadecanoyl-[acp]. Tetradecanoyl-[acp] + Malonyl-[acyl-carrier protein] <=> 3-Oxohexadecanoyl-[acp] + CO2 + Acyl-carrier protein (R04968, EC 2.3.1.179). Catalysed by 3-oxoacyl-[acyl-carrier-protein] synthase II: AT03_06420.
26. 3-Oxohexadecanoyl-[acp] => (3R)-3-Hydroxypalmitoyl-[acyl-carrier protein]. Reaction R04543.
27. (3R)-3-Hydroxypalmitoyl-[acyl-carrier protein] => trans-Hexadec-2-enoyl-[acp]. (3R)-3-Hydroxypalmitoyl-[acyl-carrier protein] <=> trans-Hexadec-2-enoyl-[acp] + H2O (R04544, EC 4.2.1.59). Catalysed by 3-hydroxyacyl-[acyl-carrier-protein] dehydratase: AT03_17415.
28. trans-Hexadec-2-enoyl-[acp] => Hexadecanoyl-[acp]. Reaction R04969 or R04970.

Further reactions:
* Hexadecanoyl-[acp] => 3-Oxostearoyl-[acp]. Hexadecanoyl-[acp] + Malonyl-[acyl-carrier protein] <=> 3-Oxostearoyl-[acp] + Acyl-carrier protein + CO2 (R07762, EC 2.3.1.179). Catalysed by 3-oxoacyl-[acyl-carrier-protein] synthase II: AT03_06420.
* (3R)-3-Hydroxyoctadecanoyl-[acyl-carrier protein] => (2E)-Octadecenoyl-[acp]. (3R)-3-Hydroxyoctadecanoyl-[acyl-carrier protein] <=> (2E)-Octadecenoyl-[acp] + H2O (R07764, EC 2.3.1.-, 4.2.1.-). Catalysed by 3-hydroxyacyl-[acyl-carrier-protein] dehydratase: AT03_17415.

Modules complete in this genome:
* Fatty acid biosynthesis, elongation (M00083)
* beta-Oxidation (M00087)
